# Metabolic pathways - Streptococcus gallolyticus subsp. gallolyticus ATCC BAA-2069 (part 2 of 4)
KEGG pathway sgg01100
Organism: Streptococcus gallolyticus subsp. gallolyticus ATCC BAA-2069 (Prokaryotes > Bacteria > Bacilli > Streptococcus)
Projected from a reference pathway through KEGG orthologs, so not all of it need apply to this organism.
Only part of this genome's gene assignments is listed here.

[Coenzyme A biosynthesis, pantothenate => CoA (module M00120, complete in this genome)]
Step 4: Pantetheine 4'-phosphate <=> Dephospho-CoA. ATP + Pantetheine 4'-phosphate <=> Diphosphate + Dephospho-CoA (R03035, EC 2.7.7.3). Catalysed by pantetheine-phosphate adenylyltransferase: coaD1 (SGGBAA2069_c04720).
Step 5: Dephospho-CoA <=> CoA. ATP + Dephospho-CoA <=> ADP + CoA (R00130, EC 2.7.1.24). Catalysed by dephospho-CoA kinase: coaE (SGGBAA2069_c16540).

[Leucine biosynthesis, 2-oxoisovalerate => 2-oxoisocaproate (module M00432, complete in this genome)]
Step 1: 3-Methyl-2-oxobutanoic acid + Acetyl-CoA <=> alpha-Isopropylmalate. alpha-Isopropylmalate + CoA <=> Acetyl-CoA + 3-Methyl-2-oxobutanoic acid + H2O (R01213, EC 2.3.3.13). Catalysed by 2-isopropylmalate synthase: leuA (SGGBAA2069_c07310).
Step 2: alpha-Isopropylmalate => (2R,3S)-3-Isopropylmalate. alpha-Isopropylmalate <=> 2-Isopropylmaleate + H2O (R03968, EC 4.2.1.33). Catalysed by 3-isopropylmalate/(R)-2-methylmalate dehydratase large subunit: leuC (SGGBAA2069_c07340); 3-isopropylmalate/(R)-2-methylmalate dehydratase small subunit: leuD (SGGBAA2069_c07350). Then: (2R,3S)-3-Isopropylmalate <=> 2-Isopropylmaleate + H2O (R04001, EC 4.2.1.33). Catalysed by 3-isopropylmalate/(R)-2-methylmalate dehydratase large subunit: leuC; 3-isopropylmalate/(R)-2-methylmalate dehydratase small subunit: leuD.
Step 3: (2R,3S)-3-Isopropylmalate <=> 4-Methyl-2-oxopentanoate. (2R,3S)-3-Isopropylmalate + NAD+ <=> (2S)-2-Isopropyl-3-oxosuccinate + NADH + H+ (R04426, EC 1.1.1.85). Catalysed by 3-isopropylmalate dehydrogenase: leuB (SGGBAA2069_c07320). Then: 4-Methyl-2-oxopentanoate + CO2 <=> (2S)-2-Isopropyl-3-oxosuccinate (R01652). Non-enzymatic.

[Fatty acid biosynthesis, initiation (module M00082, complete in this genome)]
Step 1: Acetyl-CoA <=> Malonyl-CoA. ATP + Acetyl-CoA + HCO3- <=> ADP + Orthophosphate + Malonyl-CoA (R00742, EC 6.4.1.2). Catalysed by acetyl-CoA carboxylase, biotin carboxylase subunit: accC (SGGBAA2069_c03320); acetyl-CoA carboxylase carboxyl transferase subunit alpha: accD (SGGBAA2069_c03340); acetyl-CoA carboxylase carboxyl transferase subunit beta: accA (SGGBAA2069_c03330); acetyl-CoA carboxylase biotin carboxyl carrier protein: accB (SGGBAA2069_c03290).
Step 2: Malonyl-CoA <=> Malonyl-[acyl-carrier protein]. Malonyl-CoA + Acyl-carrier protein <=> CoA + Malonyl-[acyl-carrier protein] (R01626, EC 2.3.1.39). Catalysed by [acyl-carrier-protein] S-malonyltransferase: fabD (SGGBAA2069_c03260).
Step 3: From the substrate of step 1: Acetyl-CoA <=> Acetyl-[acyl-carrier protein]. Reaction R01624.
Step 4: Acetyl-[acyl-carrier protein] + Malonyl-[acyl-carrier protein] <=> Acetoacetyl-[acp]. Reaction R04355 (fabF), as in step 1 of module M00083.
* Alternative to steps 3-4: Acetyl-CoA + Malonyl-[acyl-carrier protein] <=> Acetoacetyl-[acp]. Acetyl-CoA + Malonyl-[acyl-carrier protein] <=> Acetoacetyl-[acp] + CoA + CO2 (R10707, EC 2.3.1.180). Catalysed by 3-oxoacyl-[acyl-carrier-protein] synthase III: fabH (SGGBAA2069_c03230).

[dTDP-L-Rha biosynthesis, Glc-1P => dTDP-L-Rha (module M00793, complete in this genome)]
Step 1: D-Glucose 1-phosphate <=> dTDP-glucose. dTTP + D-Glucose 1-phosphate <=> Diphosphate + dTDP-glucose (R02328, EC 2.7.7.24). Catalysed by glucose-1-phosphate thymidylyltransferase: rmlA (SGGBAA2069_c08030).
Step 2: dTDP-glucose <=> dTDP-4-oxo-6-deoxy-D-glucose. dTDP-glucose <=> dTDP-4-oxo-6-deoxy-D-glucose + H2O (R06513, EC 4.2.1.46). Catalysed by dTDP-glucose 4,6-dehydratase: rmlB (SGGBAA2069_c08050).
Step 3: dTDP-4-oxo-6-deoxy-D-glucose <=> dTDP-4-dehydro-beta-L-rhamnose (R06514, EC 5.1.3.13). Catalysed by dTDP-4-dehydrorhamnose 3,5-epimerase: rmlC (SGGBAA2069_c08040).
Step 4: dTDP-4-dehydro-beta-L-rhamnose <=> dTDP-L-rhamnose. dTDP-L-rhamnose + NADP+ <=> dTDP-4-dehydro-beta-L-rhamnose + NADPH + H+ (R02777, EC 1.1.1.133). Catalysed by dTDP-4-dehydrorhamnose reductase: rmlD (SGGBAA2069_c14060).

[Glycogen biosynthesis, glucose-1P => glycogen/starch (module M00854, complete in this genome)]
Step 1: D-Glucose 1-phosphate <=> UDP-glucose. UTP + D-Glucose 1-phosphate <=> Diphosphate + UDP-glucose (R00289, EC 2.7.7.9). Catalysed by UTP--glucose-1-phosphate uridylyltransferase: galU (SGGBAA2069_c20890).
Step 2: UDP-glucose <=> Amylose. Reaction R00292.
Step 3: From the substrate of step 1: D-Glucose 1-phosphate <=> ADP-glucose. ATP + D-Glucose 1-phosphate <=> Diphosphate + ADP-glucose (R00948, EC 2.7.7.27). Catalysed by glucose-1-phosphate adenylyltransferase: glgC (SGGBAA2069_c07550), glgD (SGGBAA2069_c07560).
Step 4: ADP-glucose <=> Amylose. ADP-glucose + Amylose <=> ADP + Amylose (R02421, EC 2.4.1.21). Catalysed by starch synthase: glgA (SGGBAA2069_c07570).
Step 5: Amylose <=> Starch (R02110, EC 2.4.1.18). Catalysed by 1,4-alpha-glucan branching enzyme: glgB (SGGBAA2069_c07540).

[Thiamine salvage pathway, HMP/HET => TMP (module M00899, complete in this genome)]
Step 1: 5-(2-Hydroxyethyl)-4-methylthiazole <=> 4-Methyl-5-(2-phosphooxyethyl)thiazole. ATP + 5-(2-Hydroxyethyl)-4-methylthiazole <=> ADP + 4-Methyl-5-(2-phosphooxyethyl)thiazole (R04448, EC 2.7.1.50). Catalysed by hydroxyethylthiazole kinase: thiM (SGGBAA2069_c11690).
Step 2: New starting compound: 4-Amino-5-hydroxymethyl-2-methylpyrimidine <=> 4-Amino-2-methyl-5-(phosphooxymethyl)pyrimidine. ATP + 4-Amino-5-hydroxymethyl-2-methylpyrimidine <=> ADP + 4-Amino-2-methyl-5-(phosphooxymethyl)pyrimidine (R03471, EC 2.7.1.49). Catalysed by hydroxymethylpyrimidine/phosphomethylpyrimidine kinase: thiD1 (SGGBAA2069_c11700).
Step 3: 4-Amino-2-methyl-5-(phosphooxymethyl)pyrimidine <=> 4-Amino-5-hydroxymethyl-2-methylpyrimidine diphosphate. ATP + 4-Amino-2-methyl-5-(phosphooxymethyl)pyrimidine <=> ADP + 4-Amino-5-hydroxymethyl-2-methylpyrimidine diphosphate (R04509, EC 2.7.4.7). Catalysed by hydroxymethylpyrimidine/phosphomethylpyrimidine kinase: thiD1.
Step 4: 4-Amino-5-hydroxymethyl-2-methylpyrimidine diphosphate + 4-Methyl-5-(2-phosphooxyethyl)thiazole <=> Thiamin monophosphate. 4-Amino-5-hydroxymethyl-2-methylpyrimidine diphosphate + 4-Methyl-5-(2-phosphooxyethyl)thiazole <=> Diphosphate + Thiamin monophosphate (R03223, EC 2.5.1.3). Catalysed by thiamine-phosphate pyrophosphorylase: thiE (SGGBAA2069_c11680).

[Serine biosynthesis, glycerate-3P => serine (module M00020, complete in this genome)]
Step 1: 3-Phospho-D-glycerate <=> 3-Phosphonooxypyruvate. 3-Phospho-D-glycerate + NAD+ <=> 3-Phosphonooxypyruvate + NADH + H+ (R01513, EC 1.1.1.95). Catalysed by D-3-phosphoglycerate dehydrogenase / 2-oxoglutarate reductase: serA (SGGBAA2069_c17030).
Step 2: 3-Phosphonooxypyruvate <=> O-Phospho-L-serine. O-Phospho-L-serine + 2-Oxoglutarate <=> 3-Phosphonooxypyruvate + L-Glutamate (R04173, EC 2.6.1.52). Catalysed by phosphoserine aminotransferase: serC (SGGBAA2069_c17050).
Step 3: O-Phospho-L-serine <=> L-Serine. O-Phospho-L-serine + H2O <=> L-Serine + Orthophosphate (R00582, EC 3.1.3.3). Catalysed by phosphoserine phosphatase: serB (SGGBAA2069_c14920).

[Adenine ribonucleotide biosynthesis, IMP => ADP,ATP (module M00049, complete in this genome)]
Step 1: IMP <=> N6-(1,2-Dicarboxyethyl)-AMP. GTP + IMP + L-Aspartate <=> GDP + Orthophosphate + N6-(1,2-Dicarboxyethyl)-AMP (R01135, EC 6.3.4.4). Catalysed by adenylosuccinate synthase: purA (SGGBAA2069_c21320).
Step 2: N6-(1,2-Dicarboxyethyl)-AMP <=> AMP. N6-(1,2-Dicarboxyethyl)-AMP <=> Fumarate + AMP (R01083, EC 4.3.2.2). Catalysed by adenylosuccinate lyase: purB.
Step 3: AMP <=> ADP. ATP + AMP <=> 2 ADP (R00127, EC 2.7.4.3). Catalysed by adenylate kinase: adk (SGGBAA2069_c00730).
Step 4: ADP <=> ATP. Reaction R00331.

[Proline biosynthesis, glutamate => proline (module M00015, complete in this genome)]
Step 1: L-Glutamate <=> L-Glutamyl 5-phosphate. ATP + L-Glutamate <=> ADP + L-Glutamyl 5-phosphate (R00239, EC 2.7.2.11). Catalysed by glutamate 5-kinase: proB1 (SGGBAA2069_c03990).
Step 2: L-Glutamyl 5-phosphate <=> L-Glutamate 5-semialdehyde. L-Glutamate 5-semialdehyde + Orthophosphate + NADP+ <=> L-Glutamyl 5-phosphate + NADPH + H+ (R03313, EC 1.2.1.41). Catalysed by glutamate-5-semialdehyde dehydrogenase: proA (SGGBAA2069_c04000).
Step 3: L-Glutamate 5-semialdehyde <=> (S)-1-Pyrroline-5-carboxylate. L-Glutamate 5-semialdehyde <=> (S)-1-Pyrroline-5-carboxylate + H2O (R03314). Non-enzymatic.
Step 4: (S)-1-Pyrroline-5-carboxylate <=> L-Proline. L-Proline + NADP+ <=> (S)-1-Pyrroline-5-carboxylate + NADPH + H+ (R01251, EC 1.5.1.2). Catalysed by pyrroline-5-carboxylate reductase: proC (SGGBAA2069_c01180).

[Ascorbate degradation, ascorbate => D-xylulose-5P (module M00550, complete in this genome)]
Step 1: Ascorbate <=> L-Ascorbate 6-phosphate. Protein N(pi)-phospho-L-histidine + Ascorbate <=> Protein histidine + L-Ascorbate 6-phosphate (R07671, EC 2.7.1.194). Catalysed by ascorbate PTS system EIIA or EIIAB component: SGGBAA2069_c21230; ascorbate PTS system EIIC component: ulaA1 (SGGBAA2069_c21250).
Step 2: L-Ascorbate 6-phosphate <=> 3-Dehydro-L-gulonate 6-phosphate. Reaction R07677.
Step 3: 3-Dehydro-L-gulonate 6-phosphate <=> L-Xylulose 5-phosphate. 3-Dehydro-L-gulonate 6-phosphate + H+ <=> L-Xylulose 5-phosphate + CO2 (R07125, EC 4.1.1.85). Catalysed by 3-dehydro-L-gulonate-6-phosphate decarboxylase: ulaD (SGGBAA2069_c21220).
Step 4: L-Xylulose 5-phosphate <=> L-Ribulose 5-phosphate. Reaction R03244.
Step 5: L-Ribulose 5-phosphate <=> D-Xylulose 5-phosphate (R05850, EC 5.1.3.4). Catalysed by L-ribulose-5-phosphate 4-epimerase: araD (SGGBAA2069_c21200).

[Galactose degradation, Leloir pathway, galactose => alpha-D-glucose-1P (module M00632, complete in this genome)]
Step 1: D-Galactose <=> alpha-D-Galactose (R10619, EC 5.1.3.3). Catalysed by aldose 1-epimerase: galM (SGGBAA2069_c01550).
Step 2: alpha-D-Galactose <=> alpha-D-Galactose 1-phosphate. ATP + alpha-D-Galactose <=> ADP + alpha-D-Galactose 1-phosphate (R01092, EC 2.7.1.6). Catalysed by galactokinase: galK (SGGBAA2069_c02160).
Step 3: alpha-D-Galactose 1-phosphate + UDP-glucose <=> UDP-alpha-D-galactose + D-Glucose 1-phosphate. UDP-glucose + alpha-D-Galactose 1-phosphate <=> D-Glucose 1-phosphate + UDP-alpha-D-galactose (R00955, EC 2.7.7.12). Catalysed by UDPglucose--hexose-1-phosphate uridylyltransferase: galT (SGGBAA2069_c02170).
Step 4: UDP-alpha-D-galactose <=> UDP-glucose. Reaction R00291.

[Arginine biosynthesis, ornithine => arginine (module M00844, complete in this genome)]
Step 1: Carbamoyl phosphate + L-Ornithine <=> L-Citrulline. Carbamoyl phosphate + L-Ornithine <=> Orthophosphate + L-Citrulline (R01398, EC 2.1.3.3). Catalysed by ornithine carbamoyltransferase: argF (SGGBAA2069_c05550).
Step 2: L-Citrulline + L-Aspartate <=> N-(L-Arginino)succinate. ATP + L-Citrulline + L-Aspartate <=> AMP + Diphosphate + N-(L-Arginino)succinate (R01954, EC 6.3.4.5). Catalysed by argininosuccinate synthase: argG (SGGBAA2069_c20760).
Step 3: N-(L-Arginino)succinate <=> L-Arginine + Fumarate. N-(L-Arginino)succinate <=> Fumarate + L-Arginine (R01086, EC 4.3.2.1). Catalysed by argininosuccinate lyase: argH (SGGBAA2069_c20750).

[Pyrimidine deoxyribonucleotide biosynthesis, UDP => dTTP (module M00938, complete in this genome)]
Step 1: UDP <=> dUDP. dUDP + Thioredoxin disulfide + H2O <=> Thioredoxin + UDP (R02018, EC 1.17.4.1). Catalysed by ribonucleoside-diphosphate reductase alpha chain: nrdE (SGGBAA2069_c06630); ribonucleoside-diphosphate reductase beta chain: nrdF (SGGBAA2069_c06610).
Step 2: dUDP <=> dUTP. Reaction R02331.
Step 3: dUTP <=> dUMP. Reaction R02100.
Step 4: dUMP <=> dTMP. dUMP + 5,10-Methylenetetrahydrofolate <=> Dihydrofolate + dTMP (R02101, EC 2.1.1.45). Catalysed by thymidylate synthase: thyA (SGGBAA2069_c12490).
Step 5: dTMP <=> dTDP. ATP + dTMP <=> ADP + dTDP (R02094, EC 2.7.4.9). Catalysed by dTMP kinase: tmk (SGGBAA2069_c17130).
Step 6: dTDP <=> dTTP. Reaction R02093.

[Cysteine biosynthesis, serine => cysteine (module M00021, complete in this genome)]
Step 1: L-Serine <=> O-Acetyl-L-serine. L-Serine + Acetyl-CoA <=> O-Acetyl-L-serine + CoA (R00586, EC 2.3.1.30). Catalysed by serine O-acetyltransferase: cysE (SGGBAA2069_c02400).
Step 2: O-Acetyl-L-serine + Hydrogen sulfide <=> L-Cysteine. O-Acetyl-L-serine + Hydrogen sulfide <=> L-Cysteine + Acetate (R00897, EC 2.5.1.47). Catalysed by cysteine synthase: cysM (SGGBAA2069_c04360).

[Phosphate acetyltransferase-acetate kinase pathway, acetyl-CoA => acetate (module M00579, complete in this genome)]
Step 1: Acetyl-CoA <=> Acetyl phosphate. Acetyl-CoA + Orthophosphate <=> CoA + Acetyl phosphate (R00230, EC 2.3.1.8). Catalysed by phosphate acetyltransferase: eutD (SGGBAA2069_c09940).
Step 2: Acetyl phosphate <=> Acetate. ATP + Acetate <=> ADP + Acetyl phosphate (R00315, EC 2.7.2.1). Catalysed by acetate kinase: ackA (SGGBAA2069_c01130).

[Glycogen degradation, glycogen => glucose-6P (module M00855, complete in this genome)]
Step 1: Starch <=> D-Glucose 1-phosphate. Starch + Orthophosphate <=> Amylose + D-Glucose 1-phosphate (R02111, EC 2.4.1.1). Catalysed by glycogen phosphorylase: glgP (SGGBAA2069_c07580), glgP1 (SGGBAA2069_c14180); 4-alpha-glucanotransferase: malM (SGGBAA2069_c14190); pullulanase: pulA (SGGBAA2069_c07530).
Step 2: D-Glucose 1-phosphate <=> D-Glucose 6-phosphate (R08639, EC 5.4.2.2). Catalysed by phosphoglucomutase: manB (SGGBAA2069_c11110).

[Tetrahydrofolate biosynthesis, GTP => THF (module M00126, partly present)]
Step 1: GTP <=> Formamidopyrimidine nucleoside triphosphate. Reaction R00428 (folE), as in step 1 of module M00988.
Step 2: Formamidopyrimidine nucleoside triphosphate <=> 2,5-Diaminopyrimidine nucleoside triphosphate. Reaction R05046 (folE), as in step 2 of module M00988.
Step 3: 2,5-Diaminopyrimidine nucleoside triphosphate <=> 2,5-Diamino-6-(5'-triphosphoryl-3',4'-trihydroxy-2'-oxopentyl)-amino-4-oxopyrimidine. Reaction R05048 (folE), as in step 3 of module M00988.
Step 4: 2,5-Diamino-6-(5'-triphosphoryl-3',4'-trihydroxy-2'-oxopentyl)-amino-4-oxopyrimidine <=> 7,8-Dihydroneopterin 3'-triphosphate. Reaction R04639 (folE), as in step 4 of module M00988.
Step 5: 7,8-Dihydroneopterin 3'-triphosphate <=> Dihydroneopterin phosphate. Reaction R04638.
Step 6: Dihydroneopterin phosphate <=> 7,8-Dihydroneopterin. Reaction R04621.
Step 7: 7,8-Dihydroneopterin <=> 6-(Hydroxymethyl)-7,8-dihydropterin. 7,8-Dihydroneopterin <=> Glycolaldehyde + 6-(Hydroxymethyl)-7,8-dihydropterin (R03504, EC 4.1.2.25). Catalysed by 7,8-dihydroneopterin aldolase/epimerase/oxygenase: folQ (SGGBAA2069_c12210).
Step 8: 6-(Hydroxymethyl)-7,8-dihydropterin <=> 6-Hydroxymethyl-7,8-dihydropterin diphosphate. ATP + 6-(Hydroxymethyl)-7,8-dihydropterin <=> AMP + 6-Hydroxymethyl-7,8-dihydropterin diphosphate (R03503, EC 2.7.6.3). Catalysed by 2-amino-4-hydroxy-6-hydroxymethyldihydropteridine diphosphokinase: folK (SGGBAA2069_c12200).
Step 9: From the product of step 7: 6-(Hydroxymethyl)-7,8-dihydropterin <=> Dihydropteroate. 6-(Hydroxymethyl)-7,8-dihydropterin + 4-Aminobenzoate <=> Dihydropteroate + H2O (R03066, EC 2.5.1.15). Catalysed by dihydropteroate synthase: folP (SGGBAA2069_c12220).
Step 10: From the product of step 8: 6-Hydroxymethyl-7,8-dihydropterin diphosphate <=> Dihydropteroate. 6-Hydroxymethyl-7,8-dihydropterin diphosphate + 4-Aminobenzoate <=> Diphosphate + Dihydropteroate (R03067, EC 2.5.1.15). Catalysed by dihydropteroate synthase: folP.
Step 11: Dihydropteroate <=> Dihydrofolate. Reaction R02237.
Step 12: Dihydrofolate <=> Tetrahydrofolate. Tetrahydrofolate + NAD+ <=> Dihydrofolate + NADH + H+ (R00936, EC 1.5.1.3). Catalysed by dihydrofolate reductase: folA (SGGBAA2069_c12480). Alternatively: Tetrahydrofolate + NADP+ <=> Dihydrofolate + NADPH + H+ (R00939, EC 1.5.1.3). Catalysed by dihydrofolate reductase: folA.

[De novo pyrimidine biosynthesis, glutamine (+ PRPP) => UMP (module M00051, partly present)]
Step 1: L-Glutamine <=> Carbamoyl phosphate. 2 ATP + L-Glutamine + HCO3- + H2O <=> 2 ADP + Orthophosphate + L-Glutamate + Carbamoyl phosphate (R00575, EC 6.3.5.5). Catalysed by carbamoyl-phosphate synthase large subunit: carB (SGGBAA2069_c13220); carbamoyl-phosphate synthase small subunit: carA (SGGBAA2069_c13230).
Step 2: Carbamoyl phosphate <=> N-Carbamoyl-L-aspartate. Carbamoyl phosphate + L-Aspartate <=> Orthophosphate + N-Carbamoyl-L-aspartate (R01397, EC 2.1.3.2). Catalysed by aspartate carbamoyltransferase catalytic subunit: pyrB (SGGBAA2069_c13240).
Step 3: N-Carbamoyl-L-aspartate <=> (S)-Dihydroorotate. (S)-Dihydroorotate + H2O <=> N-Carbamoyl-L-aspartate (R01993, EC 3.5.2.3). Catalysed by dihydroorotase: pyrC (SGGBAA2069_c09480).
Step 4: (S)-Dihydroorotate <=> Orotate. (S)-Dihydroorotate + Fumarate <=> Orotate + Succinate (R01867, EC 1.3.98.1). Catalysed by dihydroorotate dehydrogenase (fumarate): pyrD (SGGBAA2069_c05820). Alternatively: (S)-Dihydroorotate + NAD+ <=> Orotate + H+ + NADH (R01869, EC 1.3.1.14). Catalysed by dihydroorotate dehydrogenase electron transfer subunit: pyrK (SGGBAA2069_c09400); dihydroorotate dehydrogenase (NAD+) catalytic subunit: pyrD1 (SGGBAA2069_c09410).
Step 5: Orotate + 5-Phospho-alpha-D-ribose 1-diphosphate <=> Orotidine 5'-phosphate. Orotidine 5'-phosphate + Diphosphate <=> Orotate + 5-Phospho-alpha-D-ribose 1-diphosphate (R01870, EC 2.4.2.10). Catalysed by orotate phosphoribosyltransferase: pyrE (SGGBAA2069_c09440).
Step 6: Orotidine 5'-phosphate <=> UMP. Orotidine 5'-phosphate <=> UMP + CO2 (R00965, EC 4.1.1.23). Catalysed by orotidine-5'-phosphate decarboxylase: pyrF (SGGBAA2069_c09420).

[Lysine biosynthesis, succinyl-DAP pathway, aspartate => lysine (module M00016, partly present)]
Step 1: L-Aspartate <=> 4-Phospho-L-aspartate. ATP + L-Aspartate <=> ADP + 4-Phospho-L-aspartate (R00480, EC 2.7.2.4). Catalysed by aspartate kinase: lysC (SGGBAA2069_c03190).
Step 2: 4-Phospho-L-aspartate <=> L-Aspartate 4-semialdehyde. Reaction R02291.
Step 3: L-Aspartate 4-semialdehyde <=> (2S,4S)-4-Hydroxy-2,3,4,5-tetrahydrodipicolinate. Reaction R10147.
Step 4: (2S,4S)-4-Hydroxy-2,3,4,5-tetrahydrodipicolinate <=> 2,3,4,5-Tetrahydrodipicolinate. 2,3,4,5-Tetrahydrodipicolinate + NAD+ + H2O <=> (2S,4S)-4-Hydroxy-2,3,4,5-tetrahydrodipicolinate + NADH + H+ (R04198, EC 1.17.1.8). Catalysed by 4-hydroxy-tetrahydrodipicolinate reductase: dapB (SGGBAA2069_c12940). Alternatively: 2,3,4,5-Tetrahydrodipicolinate + NADP+ + H2O <=> (2S,4S)-4-Hydroxy-2,3,4,5-tetrahydrodipicolinate + NADPH + H+ (R04199, EC 1.17.1.8). Catalysed by 4-hydroxy-tetrahydrodipicolinate reductase: dapB.
Step 5: 2,3,4,5-Tetrahydrodipicolinate <=> N-Succinyl-2-L-amino-6-oxoheptanedioate. Succinyl-CoA + 2,3,4,5-Tetrahydrodipicolinate + H2O <=> CoA + N-Succinyl-2-L-amino-6-oxoheptanedioate (R04365, EC 2.3.1.117). Catalysed by 2,3,4,5-tetrahydropyridine-2,6-dicarboxylate N-succinyltransferase: dapD (SGGBAA2069_c20930).
Step 6: N-Succinyl-2-L-amino-6-oxoheptanedioate <=> N-Succinyl-LL-2,6-diaminoheptanedioate. N-Succinyl-LL-2,6-diaminoheptanedioate + 2-Oxoglutarate <=> N-Succinyl-2-L-amino-6-oxoheptanedioate + L-Glutamate (R04475, EC 2.6.1.17). Catalysed by acetylornithine/N-succinyldiaminopimelate aminotransferase: argD.
Step 7: N-Succinyl-LL-2,6-diaminoheptanedioate <=> LL-2,6-Diaminoheptanedioate. N-Succinyl-LL-2,6-diaminoheptanedioate + H2O <=> Succinate + LL-2,6-Diaminoheptanedioate (R02734, EC 3.5.1.18). Catalysed by succinyl-diaminopimelate desuccinylase: dapE (SGGBAA2069_c18030).
Step 8: LL-2,6-Diaminoheptanedioate <=> meso-2,6-Diaminoheptanedioate. Reaction R02735.
Step 9: meso-2,6-Diaminoheptanedioate <=> L-Lysine. meso-2,6-Diaminoheptanedioate <=> L-Lysine + CO2 (R00451, EC 4.1.1.20). Catalysed by diaminopimelate decarboxylase: lysA (SGGBAA2069_c17670).

[Methionine biosynthesis, aspartate => homoserine => methionine (module M00017, partly present)]
Step 1: L-Aspartate <=> 4-Phospho-L-aspartate. Reaction R00480 (lysC), as in step 1 of module M00016.
Step 2: 4-Phospho-L-aspartate <=> L-Aspartate 4-semialdehyde. Reaction R02291.
Step 3: L-Aspartate 4-semialdehyde <=> L-Homoserine. Reaction R01773 or R01775.
Step 4: L-Homoserine <=> O-Succinyl-L-homoserine. Succinyl-CoA + L-Homoserine <=> CoA + O-Succinyl-L-homoserine (R01777, EC 2.3.1.46). Catalysed by homoserine O-succinyltransferase/O-acetyltransferase: metA (SGGBAA2069_c07980).
Step 5: O-Succinyl-L-homoserine <=> L-Cystathionine. O-Succinyl-L-homoserine + L-Cysteine <=> L-Cystathionine + Succinate (R03260, EC 2.5.1.48). Catalysed by cystathionine gamma-synthase: metB (SGGBAA2069_c17270).
Step 6: From the product of step 3: L-Homoserine <=> O-Phospho-L-homoserine. ATP + L-Homoserine <=> ADP + O-Phospho-L-homoserine (R01771, EC 2.7.1.39). Catalysed by homoserine kinase: thrB (SGGBAA2069_c12310).
Step 7: O-Phospho-L-homoserine <=> L-Cystathionine. Reaction R13363.
Step 8: L-Cystathionine <=> L-Homocysteine. L-Cystathionine + H2O <=> L-Homocysteine + Ammonia + Pyruvate (R01286, EC 4.4.1.13). Catalysed by cysteine-S-conjugate beta-lyase: metC (SGGBAA2069_c17260).
Step 9: L-Homocysteine <=> L-Methionine. 5-Methyltetrahydrofolate + L-Homocysteine <=> Tetrahydrofolate + L-Methionine (R00946, EC 2.1.1.13). Catalysed by methionine synthase / methylenetetrahydrofolate reductase (NADH): yitJ (SGGBAA2069_c13040). Alternatively: 5-Methyltetrahydropteroyltri-L-glutamate + L-Homocysteine <=> Tetrahydropteroyltri-L-glutamate + L-Methionine (R04405, EC 2.1.1.14). Catalysed by 5-methyltetrahydropteroyltriglutamate--homocysteine methyltransferase: metE (SGGBAA2069_c13050).

[Shikimate pathway, phosphoenolpyruvate + erythrose-4P => chorismate (module M00022, partly present)]
Step 1: Phosphoenolpyruvate + D-Erythrose 4-phosphate <=> 2-Dehydro-3-deoxy-D-arabino-heptonate 7-phosphate. Phosphoenolpyruvate + D-Erythrose 4-phosphate + H2O <=> 2-Dehydro-3-deoxy-D-arabino-heptonate 7-phosphate + Orthophosphate (R01826, EC 2.5.1.54). Catalysed by 3-deoxy-7-phosphoheptulonate synthase: aroG (SGGBAA2069_c18420), aroG1 (SGGBAA2069_c18430).
Step 2: 2-Dehydro-3-deoxy-D-arabino-heptonate 7-phosphate <=> 3-Dehydroquinate. 2-Dehydro-3-deoxy-D-arabino-heptonate 7-phosphate <=> 3-Dehydroquinate + Orthophosphate (R03083, EC 4.2.3.4). Catalysed by 3-dehydroquinate synthase: aroB (SGGBAA2069_c13430).
Step 3: 3-Dehydroquinate <=> 3-Dehydroshikimate. 3-Dehydroquinate <=> 3-Dehydroshikimate + H2O (R03084, EC 4.2.1.10). Catalysed by 3-dehydroquinate dehydratase I: aroD (SGGBAA2069_c13450).
Step 4: 3-Dehydroshikimate <=> Shikimate. Reaction R02413.
Step 5: Shikimate <=> Shikimate 3-phosphate. ATP + Shikimate <=> ADP + Shikimate 3-phosphate (R02412, EC 2.7.1.71). Catalysed by shikimate kinase: aroK (SGGBAA2069_c14600).
Step 6: Shikimate 3-phosphate <=> 5-O-(1-Carboxyvinyl)-3-phosphoshikimate. Phosphoenolpyruvate + Shikimate 3-phosphate <=> Orthophosphate + 5-O-(1-Carboxyvinyl)-3-phosphoshikimate (R03460, EC 2.5.1.19). Catalysed by 3-phosphoshikimate 1-carboxyvinyltransferase: aroA (SGGBAA2069_c14610).
Step 7: 5-O-(1-Carboxyvinyl)-3-phosphoshikimate <=> Chorismate. 5-O-(1-Carboxyvinyl)-3-phosphoshikimate <=> Chorismate + Orthophosphate (R01714, EC 4.2.3.5). Catalysed by chorismate synthase: aroC (SGGBAA2069_c13420).

[Lysine biosynthesis, acetyl-DAP pathway, aspartate => lysine (module M00525, partly present)]
Step 1: L-Aspartate <=> 4-Phospho-L-aspartate. Reaction R00480 (lysC), as in step 1 of module M00016.
Step 2: 4-Phospho-L-aspartate <=> L-Aspartate 4-semialdehyde. Reaction R02291.
Step 3: L-Aspartate 4-semialdehyde <=> (2S,4S)-4-Hydroxy-2,3,4,5-tetrahydrodipicolinate. Reaction R10147.
Step 4: (2S,4S)-4-Hydroxy-2,3,4,5-tetrahydrodipicolinate <=> 2,3,4,5-Tetrahydrodipicolinate. Reaction R04198 (dapB), as in step 4 of module M00016. Alternatively: Reaction R04199 (dapB), as in step 4 of module M00016.
Step 5: 2,3,4,5-Tetrahydrodipicolinate <=> N-Acetyl-L-2-amino-6-oxopimelate. Reaction R04364.
Step 6: N-Acetyl-L-2-amino-6-oxopimelate <=> N6-Acetyl-LL-2,6-diaminoheptanedioate. N6-Acetyl-LL-2,6-diaminoheptanedioate + 2-Oxoglutarate <=> N-Acetyl-L-2-amino-6-oxopimelate + L-Glutamate (R04467, EC 2.6.1.-). Catalysed by aminotransferase: araT (SGGBAA2069_c00200).
Step 7: N6-Acetyl-LL-2,6-diaminoheptanedioate <=> LL-2,6-Diaminoheptanedioate. N6-Acetyl-LL-2,6-diaminoheptanedioate + H2O <=> Acetate + LL-2,6-Diaminoheptanedioate (R02733, EC 3.5.1.47). Catalysed by N-acetyldiaminopimelate deacetylase: hipO (SGGBAA2069_c20920).
Step 8: LL-2,6-Diaminoheptanedioate <=> meso-2,6-Diaminoheptanedioate. Reaction R02735.
Step 9: meso-2,6-Diaminoheptanedioate <=> L-Lysine. Reaction R00451 (lysA), as in step 9 of module M00016.

[Pimeloyl-ACP biosynthesis, BioC-BioH pathway, malonyl-ACP => pimeloyl-ACP (module M00572, partly present)]
Step 1: Malonyl-[acyl-carrier protein] <=> Malonyl-[acp] methyl ester. Reaction R09543.
Step 2: Malonyl-[acp] methyl ester <=> 3-Ketoglutaryl-[acp] methyl ester. Malonyl-[acp] methyl ester + Malonyl-[acyl-carrier protein] <=> 3-Ketoglutaryl-[acp] methyl ester + CO2 + Acyl-carrier protein (R10115, EC 2.3.1.179). Catalysed by 3-oxoacyl-[acyl-carrier-protein] synthase II: fabF.
Step 3: 3-Ketoglutaryl-[acp] methyl ester <=> 3-Hydroxyglutaryl-[acp] methyl ester. 3-Ketoglutaryl-[acp] methyl ester + NADPH + H+ <=> 3-Hydroxyglutaryl-[acp] methyl ester + NADP+ (R10116, EC 1.1.1.100). Catalysed by 3-oxoacyl-[acyl-carrier protein] reductase: fabG, fabG2.
Step 4: 3-Hydroxyglutaryl-[acp] methyl ester <=> Enoylglutaryl-[acp] methyl ester. 3-Hydroxyglutaryl-[acp] methyl ester <=> Enoylglutaryl-[acp] methyl ester + H2O (R10117, EC 4.2.1.59). Catalysed by 3-hydroxyacyl-[acyl-carrier-protein] dehydratase: fabZ.
Step 5: Enoylglutaryl-[acp] methyl ester <=> Glutaryl-[acp] methyl ester. Reaction R10118.
Step 6: Glutaryl-[acp] methyl ester <=> 3-Ketopimeloyl-[acp] methyl ester. Glutaryl-[acp] methyl ester + Malonyl-[acyl-carrier protein] <=> 3-Ketopimeloyl-[acp] methyl ester + CO2 + Acyl-carrier protein (R10119, EC 2.3.1.179). Catalysed by 3-oxoacyl-[acyl-carrier-protein] synthase II: fabF.
Step 7: 3-Ketopimeloyl-[acp] methyl ester <=> 3-Hydroxypimeloyl-[acp] methyl ester. 3-Ketopimeloyl-[acp] methyl ester + NADPH + H+ <=> 3-Hydroxypimeloyl-[acp] methyl ester + NADP+ (R10120, EC 1.1.1.100). Catalysed by 3-oxoacyl-[acyl-carrier protein] reductase: fabG, fabG2.
Step 8: 3-Hydroxypimeloyl-[acp] methyl ester <=> Enoylpimeloyl-[acp] methyl ester. 3-Hydroxypimeloyl-[acp] methyl ester <=> Enoylpimeloyl-[acp] methyl ester + H2O (R10121, EC 4.2.1.59). Catalysed by 3-hydroxyacyl-[acyl-carrier-protein] dehydratase: fabZ.
Step 9: Enoylpimeloyl-[acp] methyl ester <=> Pimeloyl-[acyl-carrier protein] methyl ester. Reaction R10122.
Step 10: Pimeloyl-[acyl-carrier protein] methyl ester <=> Pimeloyl-[acyl-carrier protein]. Reaction R09725.

[Deoxyribonucleotide biosynthesis, ADP/GDP/CDP/UDP => dATP/dGTP/dCTP/dUTP (module M00053, partly present)]
Step 1: ADP <=> dADP. dADP + Thioredoxin disulfide + H2O <=> Thioredoxin + ADP (R02017, EC 1.17.4.1). Catalysed by ribonucleoside-diphosphate reductase alpha chain: nrdE; ribonucleoside-diphosphate reductase beta chain: nrdF.
Step 2: dADP <=> dATP. Reaction R01137.
Step 3: New starting compound: GDP <=> dGDP. dGDP + Thioredoxin disulfide + H2O <=> GDP + Thioredoxin (R02019, EC 1.17.4.1). Catalysed by ribonucleoside-diphosphate reductase alpha chain: nrdE; ribonucleoside-diphosphate reductase beta chain: nrdF.
Step 4: dGDP <=> dGTP. Reaction R01857.
Step 5: New starting compound: CDP <=> dCDP. dCDP + Thioredoxin disulfide + H2O <=> Thioredoxin + CDP (R02024, EC 1.17.4.1). Catalysed by ribonucleoside-diphosphate reductase alpha chain: nrdE; ribonucleoside-diphosphate reductase beta chain: nrdF.
Step 6: dCDP <=> dCTP. Reaction R02326.
Step 7: New starting compound: UDP <=> dUDP. Reaction R02018 (nrdE, nrdF), as in step 1 of module M00938.
Step 8: dUDP <=> dUTP. Reaction R02331.

[C5 isoprenoid biosynthesis, mevalonate pathway (module M00095, partly present)]
Step 1: Acetyl-CoA <=> Acetoacetyl-CoA. Reaction R00238.
Step 2: Acetoacetyl-CoA + Acetyl-CoA <=> (S)-3-Hydroxy-3-methylglutaryl-CoA. (S)-3-Hydroxy-3-methylglutaryl-CoA + CoA <=> Acetyl-CoA + H2O + Acetoacetyl-CoA (R01978, EC 2.3.3.10). Catalysed by hydroxymethylglutaryl-CoA synthase: mvaS (SGGBAA2069_c12500).
Step 3: (S)-3-Hydroxy-3-methylglutaryl-CoA <=> (R)-Mevalonate. Reaction R02082.
Step 4: (R)-Mevalonate <=> (R)-5-Phosphomevalonate. ATP + (R)-Mevalonate <=> ADP + (R)-5-Phosphomevalonate (R02245, EC 2.7.1.36). Catalysed by mevalonate kinase: mvk (SGGBAA2069_c12570).
Step 5: (R)-5-Phosphomevalonate <=> (R)-5-Diphosphomevalonate. ATP + (R)-5-Phosphomevalonate <=> ADP + (R)-5-Diphosphomevalonate (R03245, EC 2.7.4.2). Catalysed by phosphomevalonate kinase: SGGBAA2069_c12550.
Step 6: (R)-5-Diphosphomevalonate <=> Isopentenyl diphosphate. ATP + (R)-5-Diphosphomevalonate <=> ADP + Orthophosphate + Isopentenyl diphosphate + CO2 (R01121, EC 4.1.1.33). Catalysed by diphosphomevalonate decarboxylase: mvaD (SGGBAA2069_c12560).
Step 7: Isopentenyl diphosphate <=> Dimethylallyl diphosphate. Reaction R01123.

[C10-C20 isoprenoid biosynthesis, bacteria (module M00364, partly present)]
Step 1: Dimethylallyl diphosphate + Isopentenyl diphosphate <=> Geranyl diphosphate. Dimethylallyl diphosphate + Isopentenyl diphosphate <=> Diphosphate + Geranyl diphosphate (R01658, EC 2.5.1.1). Catalysed by geranylgeranyl diphosphate synthase, type II: fps (SGGBAA2069_c05720).
Step 2: Geranyl diphosphate + Isopentenyl diphosphate <=> trans,trans-Farnesyl diphosphate. Geranyl diphosphate + Isopentenyl diphosphate <=> Diphosphate + trans,trans-Farnesyl diphosphate (R02003, EC 2.5.1.10). Catalysed by geranylgeranyl diphosphate synthase, type II: fps.
Step 3: trans,trans-Farnesyl diphosphate + Isopentenyl diphosphate <=> Geranylgeranyl diphosphate. trans,trans-Farnesyl diphosphate + Isopentenyl diphosphate <=> Diphosphate + Geranylgeranyl diphosphate (R02061, EC 2.5.1.29). Catalysed by geranylgeranyl diphosphate synthase, type II: fps.

[Pyrimidine ribonucleotide biosynthesis, UMP => UDP/UTP,CDP/CTP (module M00052, partly present)]
Step 1: UMP <=> UDP. ATP + UMP <=> ADP + UDP (R00158, EC 2.7.4.22). Catalysed by uridylate kinase: pyrH (SGGBAA2069_c16690).
Step 2: UDP <=> UTP. Reaction R00156.
Step 3: UTP <=> CTP. ATP + UTP + Ammonia <=> ADP + Orthophosphate + CTP (R00571, EC 6.3.4.2). Catalysed by CTP synthase: pyrG (SGGBAA2069_c02860). Alternatively: ATP + UTP + L-Glutamine + H2O <=> ADP + Orthophosphate + CTP + L-Glutamate (R00573, EC 6.3.4.2). Catalysed by CTP synthase: pyrG.
Step 4: CTP <=> CDP. Reaction R00570.

[C1-unit interconversion, prokaryotes (module M00140, partly present)]
Step 1: Tetrahydrofolate <=> 5,10-Methylenetetrahydrofolate. 5,10-Methylenetetrahydrofolate + Glycine + H2O <=> Tetrahydrofolate + L-Serine (R00945, EC 2.1.2.1). Catalysed by glycine hydroxymethyltransferase: glyA (SGGBAA2069_c10150).
Step 2: 5,10-Methylenetetrahydrofolate <=> 5,10-Methenyltetrahydrofolate. 5,10-Methylenetetrahydrofolate + NADP+ <=> 5,10-Methenyltetrahydrofolate + NADPH (R01220, EC 1.5.1.5). Catalysed by methylenetetrahydrofolate dehydrogenase (NADP+) / methenyltetrahydrofolate cyclohydrolase: folD (SGGBAA2069_c05620).
Step 3: 5,10-Methenyltetrahydrofolate <=> 10-Formyltetrahydrofolate. 5,10-Methenyltetrahydrofolate + H2O <=> 10-Formyltetrahydrofolate + H+ (R01655, EC 3.5.4.9). Catalysed by methylenetetrahydrofolate dehydrogenase (NADP+) / methenyltetrahydrofolate cyclohydrolase: folD.
Step 4: 10-Formyltetrahydrofolate <=> Tetrahydrofolate. Reaction R00943.

[Isoleucine biosynthesis, pyruvate => 2-oxobutanoate (module M00535, partly present)]
Step 1: Pyruvate <=> (R)-2-Methylmalate. Reaction R07399.
Step 2: (R)-2-Methylmalate <=> 2-Methylmaleate. (R)-2-Methylmalate <=> 2-Methylmaleate + H2O (R03896, EC 4.2.1.35). Catalysed by 3-isopropylmalate/(R)-2-methylmalate dehydratase large subunit: leuC; 3-isopropylmalate/(R)-2-methylmalate dehydratase small subunit: leuD.
